Glycerophospholipid metabolism - Arthrobacter sp. EM1
KEGG pathway arte00564
Organism: Arthrobacter sp. EM1 (Prokaryotes > Bacteria > Actinomycetota > Arthrobacter)
Genes are placed on KEGG's reference pathway by orthology. The organism may not use every step.
Only part of this genome's gene assignments is listed here.
Class: Metabolism > Lipid metabolism

Reactions:
- CDP-diacylglycerol => Phosphatidylglycerophosphate. CDP-diacylglycerol + sn-Glycerol 3-phosphate <=> CMP + Phosphatidylglycerophosphate (R01801, EC 2.7.8.5). Catalysed by CDP-diacylglycerol---glycerol-3-phosphate 3-phosphatidyltransferase: pgsA (QI450_04340).
- Phosphatidylglycerol => Cardiolipin. 2 Phosphatidylglycerol <=> Cardiolipin + Glycerol (R07390, EC 2.7.8.-). Catalysed by cardiolipin synthase A/B: cls (QI450_15135).
